A KEGG organism pathway
Organism: Paraburkholderia sp. 22B1P (Prokaryotes > Bacteria > Betaproteobacteria > Paraburkholderia)
Projected from a reference pathway through KEGG orthologs, so not all of it need apply to this organism.
Only part of this genome's gene assignments is listed here.

Reaction sequence 1:
(1) Benzoate => (1R,6S)-1,6-Dihydroxycyclohexa-2,4-diene-1-carboxylate. Benzoate + NADH + H+ + Oxygen <=> (1R,6S)-1,6-Dihydroxycyclohexa-2,4-diene-1-carboxylate + NAD+ (R05621, EC 1.14.12.10). Catalysed by benzoate/toluate 1,2-dioxygenase subunit alpha: benA (PBP221_46670); benzoate/toluate 1,2-dioxygenase subunit beta: benB (PBP221_46680); benzoate/toluate 1,2-dioxygenase reductase component: benC (PBP221_46690).
(2) (1R,6S)-1,6-Dihydroxycyclohexa-2,4-diene-1-carboxylate => Catechol. (1R,6S)-1,6-Dihydroxycyclohexa-2,4-diene-1-carboxylate + NAD+ <=> Catechol + NADH + CO2 + H+ (R00813, EC 1.3.1.25). Catalysed by dihydroxycyclohexadiene carboxylate dehydrogenase: benD (PBP221_46700).
(3) New starting compound: Toluate => cis-1,2-Dihydroxy-4-methylcyclohexa-3,5-diene-1-carboxylate. Toluate + Oxygen + NADH + H+ <=> cis-1,2-Dihydroxy-4-methylcyclohexa-3,5-diene-1-carboxylate + NAD+ (R05290, EC 1.14.12.-). Catalysed by benzoate/toluate 1,2-dioxygenase subunit alpha: benA; benzoate/toluate 1,2-dioxygenase subunit beta: benB; benzoate/toluate 1,2-dioxygenase reductase component: benC.
(4) cis-1,2-Dihydroxy-4-methylcyclohexa-3,5-diene-1-carboxylate => 4-Methylcatechol. cis-1,2-Dihydroxy-4-methylcyclohexa-3,5-diene-1-carboxylate + NAD+ <=> 4-Methylcatechol + CO2 + NADH + H+ (R05292, EC 1.3.1.67). Catalysed by dihydroxycyclohexadiene carboxylate dehydrogenase: benD.
(5) New starting compound: o-Toluate => 1,2-Dihydroxy-6-methylcyclohexa-3,5-dienecarboxylate. o-Toluate + Oxygen + NADH + H+ <=> 1,2-Dihydroxy-6-methylcyclohexa-3,5-dienecarboxylate + NAD+ (R05428, EC 1.14.12.-). Catalysed by benzoate/toluate 1,2-dioxygenase subunit alpha: benA; benzoate/toluate 1,2-dioxygenase subunit beta: benB; benzoate/toluate 1,2-dioxygenase reductase component: benC.
(6) 1,2-Dihydroxy-6-methylcyclohexa-3,5-dienecarboxylate => 2,3-Dihydroxytoluene. 1,2-Dihydroxy-6-methylcyclohexa-3,5-dienecarboxylate + NAD+ <=> 2,3-Dihydroxytoluene + NADH + CO2 + H+ (R05314, EC 1.3.1.68). Catalysed by dihydroxycyclohexadiene carboxylate dehydrogenase: benD.
(7) New starting compound: m-Methylbenzoate => 1,6-Dihydroxy-5-methylcyclohexa-2,4-dienecarboxylate. m-Methylbenzoate + NADH + Oxygen + H+ <=> 1,6-Dihydroxy-5-methylcyclohexa-2,4-dienecarboxylate + NAD+ (R05665, EC 1.14.12.-). Catalysed by benzoate/toluate 1,2-dioxygenase subunit alpha: benA; benzoate/toluate 1,2-dioxygenase subunit beta: benB; benzoate/toluate 1,2-dioxygenase reductase component: benC.
(8) 1,6-Dihydroxy-5-methylcyclohexa-2,4-dienecarboxylate => 2,3-Dihydroxytoluene. 1,6-Dihydroxy-5-methylcyclohexa-2,4-dienecarboxylate + NAD+ <=> 2,3-Dihydroxytoluene + CO2 + NADH + H+ (R05309, EC 1.3.1.-). Catalysed by dihydroxycyclohexadiene carboxylate dehydrogenase: benD.

Further reactions:
  2-Hydroxy-5-methyl-cis,cis-muconate <=> 2-Oxo-5-methyl-cis-muconate (R05389, EC 5.3.2.6). Catalysed by 4-oxalocrotonate tautomerase: PBP221_15260, PBP221_42340, PBP221_60080, PBP221_67710, PBP221_67830, PBP221_67840.
  Toluate => cis-1,2-Dihydroxy-4-methylcyclohexa-3,5-diene-1-carboxylate. Toluate + Oxygen + NADPH + H+ <=> cis-1,2-Dihydroxy-4-methylcyclohexa-3,5-diene-1-carboxylate + NADP+ (R05291, EC 1.14.12.-). Catalysed by benzoate/toluate 1,2-dioxygenase subunit alpha: benA; benzoate/toluate 1,2-dioxygenase subunit beta: benB; benzoate/toluate 1,2-dioxygenase reductase component: benC.
  cis-1,2-Dihydroxy-4-methylcyclohexa-3,5-diene-1-carboxylate => 4-Methylcatechol. cis-1,2-Dihydroxy-4-methylcyclohexa-3,5-diene-1-carboxylate + NADP+ <=> 4-Methylcatechol + CO2 + NADPH + H+ (R05293, EC 1.3.1.67). Catalysed by dihydroxycyclohexadiene carboxylate dehydrogenase: benD.

Name of this pathway: Xylene degradation - Paraburkholderia sp. 22B1P
KEGG pathway pazz00622
Class: Metabolism > Xenobiotics biodegradation and metabolism

Modules complete in this genome:
  Benzoate degradation, benzoate => catechol / methylbenzoate => methylcatechol (M00551)
